One subsystem of Path2Models BMID000000140850, a genome-scale metabolic model of Sulfolobus islandicus (strain L.D.8.5 / Lassen #2): 3 reactions and 5 genes.
The model assigns no subsystems; reactions are grouped by the KEGG pathway of their KEGG reaction, so a group may be only a fragment of its pathway. Arrows are two-way because the pipeline did not curate directions.

- taurine + (5-L-Glutamyl)-peptide <-> a peptide + 5-Glutamyl-taurine in the intracellular. (5-L-glutamyl)-peptide:taurine 5-glutamyltransferase (EC 2.3.2.2), encoded by LD85_2410.
- H2O + NAD(+) + L-glutamate <-> H(+) + NADH(2-) + NH4(+) + 2-oxoglutarate in the intracellular. L-glutamate:NAD+ oxidoreductase (deaminating) (EC 1.4.1.2, 1.4.1.3, 1.4.1.4), encoded by LD85_0749 or LD85_0869 or LD85_1437.
- 2-oxoglutarate + taurine <-> sulfoacetaldehyde + L-glutamate in the intracellular. taurine:2-oxoglutarate aminotransferase (EC 2.6.1.55), encoded by LD85_2910.

Genes: LD85_0749, LD85_0869, LD85_1437, LD85_2410, LD85_2910

Subsystem: Taurine and hypotaurine metabolism